Purine metabolism in Homo sapiens (part 1 of 3)
Subsystem of ecModel_batch (SysBioChalmers/EnzymeConstrained_humanModels), a genome-scale metabolic model of Homo sapiens. It holds 606 reactions and 144 genes.

reaction | equation | compartment | EC | gene rule | PMID
arm_HMR_3998: (arm) | ADP + H2O → pmet_HMR_3998 | cytosol | - | ENTPD2 or ENTPD1 or ENTPD3 or CANT1 or ENTPD5 or ENTPD8 or ENTPD4 or ENTPD6 | -
HMR_3998No1: (No1) | pmet_HMR_3998 [cytosol] + 0.0028935 prot_Q9Y5L3 [extracellular] → AMP [cytosol] + H+ [cytosol] + Pi [cytosol] | several | - | ENTPD2 | -
HMR_3998No2: (No2) | pmet_HMR_3998 [cytosol] + 3.5935e-06 prot_P49961 [extracellular] → AMP [cytosol] + H+ [cytosol] + Pi [cytosol] | several | - | ENTPD1 | -
HMR_3998No3: (No3) | pmet_HMR_3998 [cytosol] + 3.5935e-06 prot_O75355 [extracellular] → AMP [cytosol] + H+ [cytosol] + Pi [cytosol] | several | - | ENTPD3 | -
HMR_3998No4: (No4) | pmet_HMR_3998 [cytosol] + 1.1671e-06 prot_Q8WVQ1 [extracellular] → AMP [cytosol] + H+ [cytosol] + Pi [cytosol] | several | - | CANT1 | -
HMR_3998No5: (No5) | pmet_HMR_3998 [cytosol] + 1.1671e-06 prot_O75356 [extracellular] → AMP [cytosol] + H+ [cytosol] + Pi [cytosol] | several | - | ENTPD5 | -
HMR_3998No6: (No6) | pmet_HMR_3998 [cytosol] + 3.5935e-06 prot_Q5MY95 [extracellular] → AMP [cytosol] + H+ [cytosol] + Pi [cytosol] | several | - | ENTPD8 | -
HMR_3998No7: (No7) | pmet_HMR_3998 [cytosol] + 1.1671e-06 prot_Q9Y227 [extracellular] → AMP [cytosol] + H+ [cytosol] + Pi [cytosol] | several | - | ENTPD4 | -
HMR_3998No8: (No8) | pmet_HMR_3998 [cytosol] + 1.1671e-06 prot_O75354 [extracellular] → AMP [cytosol] + H+ [cytosol] + Pi [cytosol] | several | - | ENTPD6 | -
arm_HMR_4000: (arm) | ATP → pmet_HMR_4000 | cytosol | - | (GUCY1B1 and GUCY1A1) or GUCY2C or ADCY2 or GUCY2F or ADCY7 or ADCY4 or GUCY2D or ADCY3 or ADCY10 or GUCY1A2 or ADCY8 or NPR2 or ADCY9 or ADCY1 or NPR1 or ADCY5 or ADCY6 | -
HMR_4000No1: (No1) | pmet_HMR_4000 [cytosol] + 9.6787e-06 prot_Q02108 [extracellular] + 9.6787e-06 prot_Q02153 [extracellular] → cAMP [cytosol] + PPi [cytosol] | several | - | GUCY1B1 and GUCY1A1 | -
arm_HMR_4014: (arm) | cAMP + H2O → pmet_HMR_4014 | cytosol | - | PDE4A or PDE8A or PDE6C or PDE4C or ENSG00000112541 or PDE8B or PDE4D or PDE1A or PDE1B or PDE11A or PDE6A or PDE6B or IL18BP or PDE5A or PDE6H or PDE3B or PDE1C or PDE6D or PDE9A or PDE7B or PDE3A or PDE4B or PDE6G or PDE2A or PDE7A | -
HMR_4014No1: (No1) | pmet_HMR_4014 [cytosol] + 4.1459e-05 prot_P27815 [extracellular] → AMP [cytosol] + H+ [cytosol] | several | - | PDE4A | -
HMR_4014No2: (No2) | pmet_HMR_4014 [cytosol] + 4.1459e-05 prot_O60658 [extracellular] → AMP [cytosol] + H+ [cytosol] | several | - | PDE8A | -
HMR_4014No3: (No3) | pmet_HMR_4014 [cytosol] + 6.3131e-08 prot_P51160 [extracellular] → AMP [cytosol] + H+ [cytosol] | several | - | PDE6C | -
HMR_4014No4: (No4) | pmet_HMR_4014 [cytosol] + 4.1459e-05 prot_Q08493 [extracellular] → AMP [cytosol] + H+ [cytosol] | several | - | PDE4C | -
HMR_4014No5: (No5) | pmet_HMR_4014 [cytosol] + 4.8991e-07 prot_Q9Y233 [extracellular] → AMP [cytosol] + H+ [cytosol] | several | - | ENSG00000112541 | -
HMR_4014No6: (No6) | pmet_HMR_4014 [cytosol] + 4.1459e-05 prot_O95263 [extracellular] → AMP [cytosol] + H+ [cytosol] | several | - | PDE8B | -
HMR_4014No7: (No7) | pmet_HMR_4014 [cytosol] + 4.1459e-05 prot_Q08499 [extracellular] → AMP [cytosol] + H+ [cytosol] | several | - | PDE4D | -
HMR_4014No8: (No8) | pmet_HMR_4014 [cytosol] + 4.8991e-07 prot_P54750 [extracellular] → AMP [cytosol] + H+ [cytosol] | several | - | PDE1A | -
HMR_4014No9: (No9) | pmet_HMR_4014 [cytosol] + 4.8991e-07 prot_Q01064 [extracellular] → AMP [cytosol] + H+ [cytosol] | several | - | PDE1B | -
HMR_4014No10: (No10) | pmet_HMR_4014 [cytosol] + 4.1459e-05 prot_Q9HCR9 [extracellular] → AMP [cytosol] + H+ [cytosol] | several | - | PDE11A | -
HMR_4014No11: (No11) | pmet_HMR_4014 [cytosol] + 6.3131e-08 prot_P16499 [extracellular] → AMP [cytosol] + H+ [cytosol] | several | - | PDE6A | -
HMR_4014No12: (No12) | pmet_HMR_4014 [cytosol] + 6.3131e-08 prot_P35913 [extracellular] → AMP [cytosol] + H+ [cytosol] | several | - | PDE6B | -
HMR_4014No13: (No13) | pmet_HMR_4014 [cytosol] + 4.1459e-05 prot_O95998 [extracellular] → AMP [cytosol] + H+ [cytosol] | several | - | IL18BP | -
HMR_4014No14: (No14) | pmet_HMR_4014 [cytosol] + 6.3131e-08 prot_O76074 [extracellular] → AMP [cytosol] + H+ [cytosol] | several | - | PDE5A | -
HMR_4014No15: (No15) | pmet_HMR_4014 [cytosol] + 6.3131e-08 prot_Q13956 [extracellular] → AMP [cytosol] + H+ [cytosol] | several | - | PDE6H | -
HMR_4014No16: (No16) | pmet_HMR_4014 [cytosol] + 4.8991e-07 prot_Q13370 [extracellular] → AMP [cytosol] + H+ [cytosol] | several | - | PDE3B | -
HMR_4014No17: (No17) | pmet_HMR_4014 [cytosol] + 4.8991e-07 prot_Q14123 [extracellular] → AMP [cytosol] + H+ [cytosol] | several | - | PDE1C | -
HMR_4014No18: (No18) | pmet_HMR_4014 [cytosol] + 4.1459e-05 prot_O43924 [extracellular] → AMP [cytosol] + H+ [cytosol] | several | - | PDE6D | -
HMR_4014No19: (No19) | pmet_HMR_4014 [cytosol] + 6.3131e-08 prot_O76083 [extracellular] → AMP [cytosol] + H+ [cytosol] | several | - | PDE9A | -
HMR_4014No20: (No20) | pmet_HMR_4014 [cytosol] + 4.1459e-05 prot_Q9NP56 [extracellular] → AMP [cytosol] + H+ [cytosol] | several | - | PDE7B | -
HMR_4014No21: (No21) | pmet_HMR_4014 [cytosol] + 4.8991e-07 prot_Q14432 [extracellular] → AMP [cytosol] + H+ [cytosol] | several | - | PDE3A | -
HMR_4014No22: (No22) | pmet_HMR_4014 [cytosol] + 4.1459e-05 prot_Q07343 [extracellular] → AMP [cytosol] + H+ [cytosol] | several | - | PDE4B | -
HMR_4014No23: (No23) | pmet_HMR_4014 [cytosol] + 6.3131e-08 prot_P18545 [extracellular] → AMP [cytosol] + H+ [cytosol] | several | - | PDE6G | -
HMR_4014No24: (No24) | pmet_HMR_4014 [cytosol] + 4.8991e-07 prot_O00408 [extracellular] → AMP [cytosol] + H+ [cytosol] | several | - | PDE2A | -
HMR_4014No25: (No25) | pmet_HMR_4014 [cytosol] + 4.1459e-05 prot_Q13946 [extracellular] → AMP [cytosol] + H+ [cytosol] | several | - | PDE7A | -
HMR_4000No2: (No2) | pmet_HMR_4000 [cytosol] + 9.6787e-06 prot_P25092 [extracellular] → cAMP [cytosol] + PPi [cytosol] | several | - | GUCY2C | -
HMR_4000No3: (No3) | pmet_HMR_4000 [cytosol] + 8.1699e-06 prot_Q08462 [extracellular] → cAMP [cytosol] + PPi [cytosol] | several | - | ADCY2 | -
HMR_4000No4: (No4) | pmet_HMR_4000 [cytosol] + 9.6787e-06 prot_P51841 [extracellular] → cAMP [cytosol] + PPi [cytosol] | several | - | GUCY2F | -
HMR_4000No5: (No5) | pmet_HMR_4000 [cytosol] + 8.1699e-06 prot_P51828 [extracellular] → cAMP [cytosol] + PPi [cytosol] | several | - | ADCY7 | -
HMR_4000No6: (No6) | pmet_HMR_4000 [cytosol] + 8.1699e-06 prot_Q8NFM4 [extracellular] → cAMP [cytosol] + PPi [cytosol] | several | - | ADCY4 | -
HMR_4000No7: (No7) | pmet_HMR_4000 [cytosol] + 9.6787e-06 prot_Q02846 [extracellular] → cAMP [cytosol] + PPi [cytosol] | several | - | GUCY2D | -
HMR_4000No8: (No8) | pmet_HMR_4000 [cytosol] + 8.1699e-06 prot_O60266 [extracellular] → cAMP [cytosol] + PPi [cytosol] | several | - | ADCY3 | -
HMR_4000No9: (No9) | pmet_HMR_4000 [cytosol] + 8.1699e-06 prot_Q96PN6 [extracellular] → cAMP [cytosol] + PPi [cytosol] | several | - | ADCY10 | -
HMR_4000No10: (No10) | pmet_HMR_4000 [cytosol] + 9.6787e-06 prot_P33402 [extracellular] → cAMP [cytosol] + PPi [cytosol] | several | - | GUCY1A2 | -
HMR_4000No11: (No11) | pmet_HMR_4000 [cytosol] + 8.1699e-06 prot_P40145 [extracellular] → cAMP [cytosol] + PPi [cytosol] | several | - | ADCY8 | -
HMR_4000No12: (No12) | pmet_HMR_4000 [cytosol] + 9.6787e-06 prot_P20594 [extracellular] → cAMP [cytosol] + PPi [cytosol] | several | - | NPR2 | -
HMR_4000No13: (No13) | pmet_HMR_4000 [cytosol] + 8.1699e-06 prot_O60503 [extracellular] → cAMP [cytosol] + PPi [cytosol] | several | - | ADCY9 | -
HMR_4000No14: (No14) | pmet_HMR_4000 [cytosol] + 8.1699e-06 prot_Q08828 [extracellular] → cAMP [cytosol] + PPi [cytosol] | several | - | ADCY1 | -
HMR_4000No15: (No15) | pmet_HMR_4000 [cytosol] + 9.6787e-06 prot_P16066 [extracellular] → cAMP [cytosol] + PPi [cytosol] | several | - | NPR1 | -
HMR_4000No16: (No16) | pmet_HMR_4000 [cytosol] + 8.1699e-06 prot_O95622 [extracellular] → cAMP [cytosol] + PPi [cytosol] | several | - | ADCY5 | -
HMR_4000No17: (No17) | pmet_HMR_4000 [cytosol] + 8.1699e-06 prot_O43306 [extracellular] → cAMP [cytosol] + PPi [cytosol] | several | - | ADCY6 | -
arm_HMR_4002: (arm) | 2 ADP → pmet_HMR_4002 | cytosol | - | AK2 or AK6 or AK1 or AK7 or AK3 or AK5 or AK9 or AK4 or AK8 or TAF9 | -
HMR_4002No1: (No1) | pmet_HMR_4002 [cytosol] + 7.0952e-07 prot_P54819 [extracellular] → AMP [cytosol] + ATP [cytosol] | several | - | AK2 | -
HMR_4002No2: (No2) | pmet_HMR_4002 [cytosol] + 7.0952e-07 prot_Q9Y3D8 [extracellular] → AMP [cytosol] + ATP [cytosol] | several | - | AK6 | -
HMR_4002No3: (No3) | pmet_HMR_4002 [cytosol] + 7.0952e-07 prot_P00568 [extracellular] → AMP [cytosol] + ATP [cytosol] | several | - | AK1 | -
HMR_4002No4: (No4) | pmet_HMR_4002 [cytosol] + 7.0952e-07 prot_Q96M32 [extracellular] → AMP [cytosol] + ATP [cytosol] | several | - | AK7 | -
HMR_4002No5: (No5) | pmet_HMR_4002 [cytosol] + 2.3742e-06 prot_Q9UIJ7 [extracellular] → AMP [cytosol] + ATP [cytosol] | several | - | AK3 | -
HMR_4002No6: (No6) | pmet_HMR_4002 [cytosol] + 7.0952e-07 prot_Q9Y6K8 [extracellular] → AMP [cytosol] + ATP [cytosol] | several | - | AK5 | -
HMR_4002No7: (No7) | pmet_HMR_4002 [cytosol] + 5.5556e-07 prot_Q5TCS8 [extracellular] → AMP [cytosol] + ATP [cytosol] | several | - | AK9 | -
HMR_4002No8: (No8) | pmet_HMR_4002 [cytosol] + 1.9841e-07 prot_P27144 [extracellular] → AMP [cytosol] + ATP [cytosol] | several | - | AK4 | -
HMR_4002No9: (No9) | pmet_HMR_4002 [cytosol] + 7.0952e-07 prot_Q96MA6 [extracellular] → AMP [cytosol] + ATP [cytosol] | several | - | AK8 | -
arm_HMR_4004: (arm) | 2 ADP → pmet_HMR_4004 | mitochondria | - | AK2 or AK6 or AK1 or AK7 or AK3 or AK5 or AK9 or AK4 or AK8 or TAF9 | -
HMR_4004No1: (No1) | 7.0952e-07 prot_P54819 [extracellular] + pmet_HMR_4004 [mitochondria] → AMP [mitochondria] + ATP [mitochondria] | several | - | AK2 | -
HMR_4004No2: (No2) | 7.0952e-07 prot_Q9Y3D8 [extracellular] + pmet_HMR_4004 [mitochondria] → AMP [mitochondria] + ATP [mitochondria] | several | - | AK6 | -
HMR_4004No3: (No3) | 7.0952e-07 prot_P00568 [extracellular] + pmet_HMR_4004 [mitochondria] → AMP [mitochondria] + ATP [mitochondria] | several | - | AK1 | -
HMR_4004No4: (No4) | 7.0952e-07 prot_Q96M32 [extracellular] + pmet_HMR_4004 [mitochondria] → AMP [mitochondria] + ATP [mitochondria] | several | - | AK7 | -
HMR_4004No5: (No5) | 2.3742e-06 prot_Q9UIJ7 [extracellular] + pmet_HMR_4004 [mitochondria] → AMP [mitochondria] + ATP [mitochondria] | several | - | AK3 | -
HMR_4004No6: (No6) | 7.0952e-07 prot_Q9Y6K8 [extracellular] + pmet_HMR_4004 [mitochondria] → AMP [mitochondria] + ATP [mitochondria] | several | - | AK5 | -
HMR_4004No7: (No7) | 5.5556e-07 prot_Q5TCS8 [extracellular] + pmet_HMR_4004 [mitochondria] → AMP [mitochondria] + ATP [mitochondria] | several | - | AK9 | -
HMR_4004No8: (No8) | 1.9841e-07 prot_P27144 [extracellular] + pmet_HMR_4004 [mitochondria] → AMP [mitochondria] + ATP [mitochondria] | several | - | AK4 | -
HMR_4004No9: (No9) | 7.0952e-07 prot_Q96MA6 [extracellular] + pmet_HMR_4004 [mitochondria] → AMP [mitochondria] + ATP [mitochondria] | several | - | AK8 | -
arm_HMR_4010: (arm) | AMP + H2O → pmet_HMR_4010 | cytosol | - | ACP3 or NT5C2 or NT5C1A or NT5C3A or NT5C or NT5E or NT5C3B or RBAK or NT5C1B or NT5M or NT5C1B-RDH14 | -
HMR_4010No1: (No1) | pmet_HMR_4010 [cytosol] + 5.5556e-06 prot_P15309 [extracellular] → adenosine [cytosol] + Pi [cytosol] | several | - | ACP3 | -
ADNK3: Adenosine Kinase | adenosine + GTP → AMP + GDP + H+ | cytosol | - | - | -
ADNK4: Adenosine Kinase | adenosine + dGTP → AMP + dGDP + H+ | cytosol | - | - | -
arm_HMR_4573: (arm) | dGDP + H+ + PEP → pmet_HMR_4573 | cytosol | - | PKM or PKLR | -
HMR_4573No1: (No1) | 2.3501e-07 prot_P14618 [extracellular] + pmet_HMR_4573 [cytosol] → dGTP [cytosol] + pyruvate [cytosol] | several | - | PKM | -
arm_HMR_4570: (arm) | ADP + dGTP → pmet_HMR_4570 | cytosol | - | NME1-NME2 or NME3 or NME4 or NME5 or NME7 or NME6 or NME1 or NME2 | -
HMR_4570No1: (No1) | 1.9841e-07 prot_Q13232 [extracellular] + pmet_HMR_4570 [cytosol] → ATP [cytosol] + dGDP [cytosol] | several | - | NME3 | -
HMR_5353No1: (No1) | ADP [cytosol] + dGDP [cytosol] + 2.1368e-06 prot_Q16774 [extracellular] → ATP [cytosol] + dGMP [cytosol] | several | - | GUK1 | -
arm_HMR_4602: (arm) | dGMP + H2O → pmet_HMR_4602 | cytosol | - | ACP3 or NT5C2 or NT5C1A or NT5C3A or NT5C or NT5E or NT5C3B or RBAK or NT5C1B or NT5M or NT5C1B-RDH14 | -
HMR_4602No1: (No1) | 9.6117e-07 prot_P15309 [extracellular] + pmet_HMR_4602 [cytosol] → deoxyguanosine [cytosol] + Pi [cytosol] | several | - | ACP3 | -
HMR_4600No1: (No1) | ATP [cytosol] + deoxyguanosine [cytosol] + 9.2593e-05 prot_Q16854 [extracellular] → ADP [cytosol] + dGMP [cytosol] + H+ [cytosol] | several | - | DGUOK | -
HMR_5353_REVNo1: (reversible) (No1) | ATP [cytosol] + dGMP [cytosol] + 5.4466e-07 prot_Q16774 [extracellular] → ADP [cytosol] + dGDP [cytosol] | several | - | GUK1 | -
arm_HMR_4570_REV: (reversible) (arm) | ATP + dGDP → pmet_HMR_4570_REV | cytosol | - | NME1-NME2 or NME3 or NME4 or NME5 or NME7 or NME6 or NME1 or NME2 | -
HMR_4570_REVNo1: (reversible) (No1) | 1.0522e-06 prot_Q13232 [extracellular] + pmet_HMR_4570_REV [cytosol] → ADP [cytosol] + dGTP [cytosol] | several | - | NME3 | -
HMR_4570_REVNo2: (reversible) (No2) | 1.0522e-06 prot_O00746 [extracellular] + pmet_HMR_4570_REV [cytosol] → ADP [cytosol] + dGTP [cytosol] | several | - | NME4 | -
HMR_4570_REVNo3: (reversible) (No3) | 1.0522e-06 prot_P56597 [extracellular] + pmet_HMR_4570_REV [cytosol] → ADP [cytosol] + dGTP [cytosol] | several | - | NME5 | -
HMR_4570_REVNo4: (reversible) (No4) | 1.0522e-06 prot_Q9Y5B8 [extracellular] + pmet_HMR_4570_REV [cytosol] → ADP [cytosol] + dGTP [cytosol] | several | - | NME7 | -
HMR_4570_REVNo5: (reversible) (No5) | 1.0522e-06 prot_O75414 [extracellular] + pmet_HMR_4570_REV [cytosol] → ADP [cytosol] + dGTP [cytosol] | several | - | NME6 | -
HMR_4570_REVNo6: (reversible) (No6) | 1.0522e-06 prot_P15531 [extracellular] + pmet_HMR_4570_REV [cytosol] → ADP [cytosol] + dGTP [cytosol] | several | - | NME1 | -
HMR_4570_REVNo7: (reversible) (No7) | 1.0522e-06 prot_P22392 [extracellular] + pmet_HMR_4570_REV [cytosol] → ADP [cytosol] + dGTP [cytosol] | several | - | NME2 | -
arm_HMR_4603_REV: (reversible) (arm) | deoxyguanosine + Pi → pmet_HMR_4603_REV | cytosol | - | TYMP or PNP | -
HMR_4603_REVNo1: (reversible) (No1) | 3.3875e-05 prot_P19971 [extracellular] + pmet_HMR_4603_REV [cytosol] → 2-deoxy-D-ribose-1-phosphate [cytosol] + guanine [cytosol] | several | - | TYMP | -
arm_HMR_4603: (arm) | 2-deoxy-D-ribose-1-phosphate + guanine → pmet_HMR_4603 | cytosol | - | TYMP or PNP | -
HMR_4603No1: (No1) | pmet_HMR_4603 [cytosol] + 3.3875e-05 prot_P19971 [extracellular] → deoxyguanosine [cytosol] + Pi [cytosol] | several | - | TYMP | -
HMR_4603No2: (No2) | 5.787e-06 prot_P00491 [extracellular] + pmet_HMR_4603 [cytosol] → deoxyguanosine [cytosol] + Pi [cytosol] | several | - | PNP | -
arm_HMR_4695: (arm) | 2-deoxy-D-ribose-1-phosphate + adenine → pmet_HMR_4695 | cytosol | - | TYMP or PNP | -
HMR_4695No1: (No1) | 3.3875e-05 prot_P19971 [extracellular] + pmet_HMR_4695 [cytosol] → deoxyadenosine [cytosol] + Pi [cytosol] | several | - | TYMP | -
arm_HMR_4694: (arm) | deoxyadenosine + H2O → pmet_HMR_4694 | cytosol | - | ADA2 or ADA | -
HMR_4694No1: (No1) | 1.5432e-06 prot_Q9NZK5 [extracellular] + pmet_HMR_4694 [cytosol] → deoxyinosine [cytosol] + NH3 [cytosol] | several | - | ADA2 | -
arm_HMR_4709_REV: (reversible) (arm) | deoxyinosine + Pi → pmet_HMR_4709_REV | cytosol | - | TYMP or PNP | -
HMR_4709_REVNo1: (reversible) (No1) | 3.3875e-05 prot_P19971 [extracellular] + pmet_HMR_4709_REV [cytosol] → 2-deoxy-D-ribose-1-phosphate [cytosol] + hypoxanthine [cytosol] | several | - | TYMP | -
arm_HMR_4709: (arm) | 2-deoxy-D-ribose-1-phosphate + hypoxanthine → pmet_HMR_4709 | cytosol | - | TYMP or PNP | -
HMR_4709No1: (No1) | 3.3875e-05 prot_P19971 [extracellular] + pmet_HMR_4709 [cytosol] → deoxyinosine [cytosol] + Pi [cytosol] | several | - | TYMP | -
HMR_4709No2: (No2) | 2.5253e-06 prot_P00491 [extracellular] + pmet_HMR_4709 [cytosol] → deoxyinosine [cytosol] + Pi [cytosol] | several | - | PNP | -
HMR_4519No1: (No1) | H2O [cytosol] + hypoxanthine [cytosol] + NAD+ [cytosol] + 9.2593e-06 prot_P47989 [extracellular] → H+ [cytosol] + NADH [cytosol] + xanthine [cytosol] | several | - | XDH | -
HMR_4646No1: (No1) | H2O [cytosol] + NAD+ [cytosol] + xanthine [cytosol] + 1.5154e-05 prot_P47989 [extracellular] → H+ [cytosol] + NADH [cytosol] + urate [cytosol] | several | - | XDH | -
HMR_6611: Urate:Oxygen Oxidoreductase | H2O + O2 + urate → 5-hydroxyisourate + H2O2 | cytosol | 1.7.3.3 | - | -
HMR_6610 | 5-hydroxyisourate + H2O → allantoin + CO2 | cytosol | - | - | -
HMR_6609 | allantoin + H2O → allantoate + H+ | cytosol | 3.5.2.5 | - | -
HMR_6609_REV: (reversible) | allantoate + H+ → allantoin + H2O | cytosol | 3.5.2.5 | - | -
HMR_6601No1: (No1) | allantoate [cytosol] + H2O [cytosol] + 3.7037e-07 prot_Q8N6M5 [extracellular] → urea [cytosol] + ureidoglycolate [cytosol] | several | - | ALLC | -
arm_HMR_6602_REV: (reversible) (arm) | alloxan + 2 H+ + urea → pmet_HMR_6602_REV | cytosol | - | PRDX6 or EPX or PXDN or PXDNL or LPO | -
HMR_6602_REVNo1: (reversible) (No1) | 1.3275e-08 prot_P30041 [extracellular] + pmet_HMR_6602_REV [cytosol] → H2O2 [cytosol] + urate [cytosol] | several | - | PRDX6 | -
RE2591C | urate → H+ + urate radical | cytosol | 2.5.1.18 | - | -
HMR_6605 | H2O + urate radical → hydroxide + urate | cytosol | - | - | -
HMR_6605_REV: (reversible) | hydroxide + urate → H2O + urate radical | cytosol | - | - | -
HMR_6606 | ascorbate + urate radical → monodehydroascorbate + urate | cytosol | - | - | -
HMR_6606_REV: (reversible) | monodehydroascorbate + urate → ascorbate + urate radical | cytosol | - | - | -
HMR_6607: HMR 6607 | H2O + urate radical → hydroxyl radical + urate | cytosol | - | - | -
HMR_6607_REV: (reversible) | hydroxyl radical + urate → H2O + urate radical | cytosol | - | - | -
arm_HMR_6602: (arm) | H2O2 + urate → pmet_HMR_6602 | cytosol | - | PRDX6 or EPX or PXDN or PXDNL or LPO | -
HMR_6602No1: (No1) | pmet_HMR_6602 [cytosol] + 2.9026e-07 prot_P30041 [extracellular] → alloxan [cytosol] + 2 H+ [cytosol] + urea [cytosol] | several | - | PRDX6 | -
HMR_6602No2: (No2) | pmet_HMR_6602 [cytosol] + 4.5314e-05 prot_P11678 [extracellular] → alloxan [cytosol] + 2 H+ [cytosol] + urea [cytosol] | several | - | EPX | -
HMR_6602No3: (No3) | pmet_HMR_6602 [cytosol] + 4.5314e-05 prot_Q92626 [extracellular] → alloxan [cytosol] + 2 H+ [cytosol] + urea [cytosol] | several | - | PXDN | -
HMR_6602No4: (No4) | pmet_HMR_6602 [cytosol] + 4.5314e-05 prot_A1KZ92 [extracellular] → alloxan [cytosol] + 2 H+ [cytosol] + urea [cytosol] | several | - | PXDNL | -
HMR_6602No5: (No5) | pmet_HMR_6602 [cytosol] + 4.5314e-05 prot_P22079 [extracellular] → alloxan [cytosol] + 2 H+ [cytosol] + urea [cytosol] | several | - | LPO | -
HMR_6602_REVNo2: (reversible) (No2) | 2.0425e-05 prot_P11678 [extracellular] + pmet_HMR_6602_REV [cytosol] → H2O2 [cytosol] + urate [cytosol] | several | - | EPX | -
HMR_6602_REVNo3: (reversible) (No3) | 2.0425e-05 prot_Q92626 [extracellular] + pmet_HMR_6602_REV [cytosol] → H2O2 [cytosol] + urate [cytosol] | several | - | PXDN | -
HMR_6602_REVNo4: (reversible) (No4) | 2.0425e-05 prot_A1KZ92 [extracellular] + pmet_HMR_6602_REV [cytosol] → H2O2 [cytosol] + urate [cytosol] | several | - | PXDNL | -
HMR_6602_REVNo5: (reversible) (No5) | 2.0425e-05 prot_P22079 [extracellular] + pmet_HMR_6602_REV [cytosol] → H2O2 [cytosol] + urate [cytosol] | several | - | LPO | -
HMR_6611_REV: (reversible) | 5-hydroxyisourate + H2O2 → H2O + O2 + urate | cytosol | 1.7.3.3 | - | -
HMR_4649No1: (No1) | H2O [cytosol] + O2 [cytosol] + xanthine [cytosol] + 1.5154e-05 prot_P47989 [extracellular] → H2O2 [cytosol] + urate [cytosol] | several | - | XDH | -
HMR_4664No1: (No1) | PRPP [cytosol] + xanthine [cytosol] + 9.5785e-05 prot_P00492 [extracellular] → PPi [cytosol] + xanthosine-5-phosphate [cytosol] | several | - | HPRT1 | -
HMR_4046No1: (No1) | ATP [cytosol] + glutamine [cytosol] + H2O [cytosol] + xanthosine-5-phosphate [cytosol] + 0.00064599 prot_P49915 [extracellular] → AMP [cytosol] + glutamate [cytosol] + GMP [cytosol] + 2 H+ [cytosol] + PPi [cytosol] | several | - | GMPS | -
arm_HMR_4419: (arm) | GMP + H+ + NADPH → pmet_HMR_4419 | cytosol | - | GMPR2 or GMPR | -
HMR_4419No1: (No1) | pmet_HMR_4419 [cytosol] + 0.00028011 prot_Q9P2T1 [extracellular] → IMP [cytosol] + NADP+ [cytosol] + NH3 [cytosol] | several | - | GMPR2 | -
arm_HMR_4040: (arm) | H2O + IMP + NAD+ → pmet_HMR_4040 | cytosol | - | IMPDH1 or IMPDH2 | -
HMR_4040No1: (No1) | pmet_HMR_4040 [cytosol] + 0.00023148 prot_P20839 [extracellular] → H+ [cytosol] + NADH [cytosol] + xanthosine-5-phosphate [cytosol] | several | - | IMPDH1 | -
HMR_4453No1: (No1) | ATP [cytosol] + NH3 [cytosol] + xanthosine-5-phosphate [cytosol] + 0.00029773 prot_P49915 [extracellular] → AMP [cytosol] + GMP [cytosol] + H+ [cytosol] + PPi [cytosol] | several | - | GMPS | -
arm_HMR_4449: (arm) | GMP + H2O → pmet_HMR_4449 | cytosol | - | ACP3 or NT5C2 or NT5C1A or NT5C3A or NT5C or NT5E or NT5C3B or RBAK or NT5C1B or NT5M or NT5C1B-RDH14 | -
HMR_4449No1: (No1) | 9.6117e-07 prot_P15309 [extracellular] + pmet_HMR_4449 [cytosol] → guanosine [cytosol] + Pi [cytosol] | several | - | ACP3 | -
HMR_4651No1: (No1) | guanosine [cytosol] + Pi [cytosol] + 8.9606e-06 prot_P00491 [extracellular] → guanine [cytosol] + ribose-1-phosphate [cytosol] | several | - | PNP | -
HMR_4518No1: (No1) | guanine [cytosol] + H2O [cytosol] + 4.2801e-07 prot_Q9Y2T3 [extracellular] → NH3 [cytosol] + xanthine [cytosol] | several | - | GDA | -
HMR_4663_REVNo1: (reversible) (No1) | ribose-1-phosphate [cytosol] + xanthine [cytosol] + 2.5253e-06 prot_P00491 [extracellular] → Pi [cytosol] + xanthosine [cytosol] | several | - | PNP | -
HMR_4663No1: (No1) | Pi [cytosol] + xanthosine [cytosol] + 6.9444e-05 prot_P00491 [extracellular] → ribose-1-phosphate [cytosol] + xanthine [cytosol] | several | - | PNP | -
HMR_4574_REVNo1: (reversible) (No1) | hypoxanthine [cytosol] + ribose-1-phosphate [cytosol] + 2.5253e-06 prot_P00491 [extracellular] → inosine [cytosol] + Pi [cytosol] | several | - | PNP | -
INSK: Insosine Kinase | ATP + inosine → ADP + H+ + IMP | cytosol | 2.7.1.73 | - | -
arm_HMR_4042: (arm) | aspartate + GTP + IMP → pmet_HMR_4042 | cytosol | - | ADSS2 or ADSS1 | -
HMR_4042No1: (No1) | pmet_HMR_4042 [cytosol] + 5.0505e-05 prot_P30520 [extracellular] → adenylosuccinate [cytosol] + GDP [cytosol] + 2 H+ [cytosol] + Pi [cytosol] | several | - | ADSS2 | -
arm_HMR_4412_REV: (reversible) (arm) | adenylosuccinate → pmet_HMR_4412_REV | cytosol | - | TNRC6B or ADSL | -
HMR_4412_REVNo1: (reversible) (No1) | 0.00015964 prot_Q9UPQ9 [extracellular] + pmet_HMR_4412_REV [cytosol] → AMP [cytosol] + fumarate [cytosol] | several | - | TNRC6B | -
arm_HMR_4412: (arm) | AMP + fumarate → pmet_HMR_4412 | cytosol | - | TNRC6B or ADSL | -
HMR_4412No1: (No1) | pmet_HMR_4412 [cytosol] + 9.5785e-05 prot_Q9UPQ9 [extracellular] → adenylosuccinate [cytosol] | several | - | TNRC6B | -
HMR_4412No2: (No2) | pmet_HMR_4412 [cytosol] + 9.5785e-05 prot_P30566 [extracellular] → adenylosuccinate [cytosol] | several | - | ADSL | -
arm_HMR_4812: (arm) | AICAR + fumarate → pmet_HMR_4812 | cytosol | - | TNRC6B or ADSL | -
HMR_4812No1: (No1) | 9.5785e-05 prot_Q9UPQ9 [extracellular] + pmet_HMR_4812 [cytosol] → SAICAR [cytosol] | several | - | TNRC6B | -
arm_HMR_4812_REV: (reversible) (arm) | SAICAR → pmet_HMR_4812_REV | cytosol | - | TNRC6B or ADSL | -
HMR_4812_REVNo1: (reversible) (No1) | 3.11e-06 prot_Q9UPQ9 [extracellular] + pmet_HMR_4812_REV [cytosol] → AICAR [cytosol] + fumarate [cytosol] | several | - | TNRC6B | -
HMR_4814No1: (No1) | 10-formyl-THF [cytosol] + AICAR [cytosol] + 3.23e-05 prot_P31939 [extracellular] → FAICAR [cytosol] + THF [cytosol] | several | - | ATIC | -
HMR_4038No1: (No1) | FAICAR [cytosol] + 3.23e-05 prot_P31939 [extracellular] → H2O [cytosol] + IMP [cytosol] | several | - | ATIC | -
arm_HMR_4417: (arm) | H2O + IMP → pmet_HMR_4417 | cytosol | - | ACP3 or NT5C2 or NT5C1A or NT5C3A or NT5C or NT5E or NT5C3B or RBAK or NT5C1B or NT5M or NT5C1B-RDH14 | -
HMR_4417No1: (No1) | 9.6117e-07 prot_P15309 [extracellular] + pmet_HMR_4417 [cytosol] → inosine [cytosol] + Pi [cytosol] | several | - | ACP3 | -
HMR_4574No1: (No1) | inosine [cytosol] + Pi [cytosol] + 4.9603e-06 prot_P00491 [extracellular] → hypoxanthine [cytosol] + ribose-1-phosphate [cytosol] | several | - | PNP | -
HMR_4520No1: (No1) | H2O [cytosol] + hypoxanthine [cytosol] + O2 [cytosol] + 9.2593e-06 prot_P47989 [extracellular] → H2O2 [cytosol] + xanthine [cytosol] | several | - | XDH | -
HMR_4418_REVNo1: (reversible) (No1) | hypoxanthine [cytosol] + PRPP [cytosol] + 3.268e-05 prot_P00492 [extracellular] → IMP [cytosol] + PPi [cytosol] | several | - | HPRT1 | -
HMR_4418No1: (No1) | IMP [cytosol] + PPi [cytosol] + 0.0073099 prot_P00492 [extracellular] → hypoxanthine [cytosol] + PRPP [cytosol] | several | - | HPRT1 | -
HMR_4406No1: (No1) | glutamine [cytosol] + H2O [cytosol] + PRPP [cytosol] + 0.011223 prot_Q06203 [extracellular] → 5-phosphoribosylamine [cytosol] + glutamate [cytosol] + PPi [cytosol] | several | - | PPAT | -
HMR_4799No1: (No1) | 5-phosphoribosylamine [cytosol] + ATP [cytosol] + glycine [cytosol] + 3.7037e-05 prot_P22102 [extracellular] → ADP [cytosol] + GAR [cytosol] + H+ [cytosol] + Pi [cytosol] | several | - | GART | -
HMR_4085_REVNo1: (reversible) (No1) | adenine [cytosol] + PRPP [cytosol] + 9.9206e-05 prot_P07741 [extracellular] → AMP [cytosol] + PPi [cytosol] | several | - | APRT | -
HMR_4452_REVNo1: (reversible) (No1) | guanine [cytosol] + PRPP [cytosol] + 1.0893e-05 prot_P00492 [extracellular] → GMP [cytosol] + PPi [cytosol] | several | - | HPRT1 | -
HMR_4452No1: (No1) | GMP [cytosol] + PPi [cytosol] + 4.7893e-05 prot_P00492 [extracellular] → guanine [cytosol] + PRPP [cytosol] | several | - | HPRT1 | -
HMR_4651_REVNo1: (reversible) (No1) | guanine [cytosol] + ribose-1-phosphate [cytosol] + 5.787e-06 prot_P00491 [extracellular] → guanosine [cytosol] + Pi [cytosol] | several | - | PNP | -
HMR_4020_REVNo1: (reversible) (No1) | ATP [cytosol] + GMP [cytosol] + 1.8519e-07 prot_Q16774 [extracellular] → ADP [cytosol] + GDP [cytosol] | several | - | GUK1 | -
HMR_4038_REVNo1: (reversible) (No1) | H2O [cytosol] + IMP [cytosol] + 3.23e-05 prot_P31939 [extracellular] → FAICAR [cytosol] | several | - | ATIC | -
HMR_4814_REVNo1: (reversible) (No1) | FAICAR [cytosol] + THF [cytosol] + 3.23e-05 prot_P31939 [extracellular] → 10-formyl-THF [cytosol] + AICAR [cytosol] | several | - | ATIC | -
HMR_4417No2: (No2) | 9.6117e-07 prot_P49902 [extracellular] + pmet_HMR_4417 [cytosol] → inosine [cytosol] + Pi [cytosol] | several | - | NT5C2 | -
HMR_4417No3: (No3) | 9.6117e-07 prot_Q9BXI3 [extracellular] + pmet_HMR_4417 [cytosol] → inosine [cytosol] + Pi [cytosol] | several | - | NT5C1A | -
HMR_4417No4: (No4) | 9.6117e-07 prot_Q9H0P0 [extracellular] + pmet_HMR_4417 [cytosol] → inosine [cytosol] + Pi [cytosol] | several | - | NT5C3A | -
HMR_4417No5: (No5) | 2.8607e-07 prot_Q8TCD5 [extracellular] + pmet_HMR_4417 [cytosol] → inosine [cytosol] + Pi [cytosol] | several | - | NT5C | -
HMR_4417No6: (No6) | 9.6117e-07 prot_P21589 [extracellular] + pmet_HMR_4417 [cytosol] → inosine [cytosol] + Pi [cytosol] | several | - | NT5E | -
HMR_4417No7: (No7) | 9.6117e-07 prot_Q969T7 [extracellular] + pmet_HMR_4417 [cytosol] → inosine [cytosol] + Pi [cytosol] | several | - | NT5C3B | -
HMR_4417No8: (No8) | 2.8607e-07 prot_Q9NYW8 [extracellular] + pmet_HMR_4417 [cytosol] → inosine [cytosol] + Pi [cytosol] | several | - | RBAK | -
HMR_4417No9: (No9) | 9.6117e-07 prot_Q96P26 [extracellular] + pmet_HMR_4417 [cytosol] → inosine [cytosol] + Pi [cytosol] | several | - | NT5C1B | -
HMR_4417No10: (No10) | 2.8607e-07 prot_Q9NPB1 [extracellular] + pmet_HMR_4417 [cytosol] → inosine [cytosol] + Pi [cytosol] | several | - | NT5M | -
HMR_4812_REVNo2: (reversible) (No2) | 3.11e-06 prot_P30566 [extracellular] + pmet_HMR_4812_REV [cytosol] → AICAR [cytosol] + fumarate [cytosol] | several | - | ADSL | -
HMR_4812No2: (No2) | 9.5785e-05 prot_P30566 [extracellular] + pmet_HMR_4812 [cytosol] → SAICAR [cytosol] | several | - | ADSL | -
HMR_4412_REVNo2: (reversible) (No2) | 0.00015964 prot_P30566 [extracellular] + pmet_HMR_4412_REV [cytosol] → AMP [cytosol] + fumarate [cytosol] | several | - | ADSL | -
HMR_4042No2: (No2) | pmet_HMR_4042 [cytosol] + 5.0505e-05 prot_Q8N142 [extracellular] → adenylosuccinate [cytosol] + GDP [cytosol] + 2 H+ [cytosol] + Pi [cytosol] | several | - | ADSS1 | -
HMR_4449No2: (No2) | 9.6117e-07 prot_P49902 [extracellular] + pmet_HMR_4449 [cytosol] → guanosine [cytosol] + Pi [cytosol] | several | - | NT5C2 | -
HMR_4449No3: (No3) | 9.6117e-07 prot_Q9BXI3 [extracellular] + pmet_HMR_4449 [cytosol] → guanosine [cytosol] + Pi [cytosol] | several | - | NT5C1A | -
HMR_4449No4: (No4) | 9.6117e-07 prot_Q9H0P0 [extracellular] + pmet_HMR_4449 [cytosol] → guanosine [cytosol] + Pi [cytosol] | several | - | NT5C3A | -
HMR_4449No5: (No5) | 2.8607e-07 prot_Q8TCD5 [extracellular] + pmet_HMR_4449 [cytosol] → guanosine [cytosol] + Pi [cytosol] | several | - | NT5C | -
HMR_4449No6: (No6) | 9.6117e-07 prot_P21589 [extracellular] + pmet_HMR_4449 [cytosol] → guanosine [cytosol] + Pi [cytosol] | several | - | NT5E | -
HMR_4449No7: (No7) | 9.6117e-07 prot_Q969T7 [extracellular] + pmet_HMR_4449 [cytosol] → guanosine [cytosol] + Pi [cytosol] | several | - | NT5C3B | -
HMR_4449No8: (No8) | 2.8607e-07 prot_Q9NYW8 [extracellular] + pmet_HMR_4449 [cytosol] → guanosine [cytosol] + Pi [cytosol] | several | - | RBAK | -
HMR_4449No9: (No9) | 9.6117e-07 prot_Q96P26 [extracellular] + pmet_HMR_4449 [cytosol] → guanosine [cytosol] + Pi [cytosol] | several | - | NT5C1B | -
HMR_4449No10: (No10) | 2.8607e-07 prot_Q9NPB1 [extracellular] + pmet_HMR_4449 [cytosol] → guanosine [cytosol] + Pi [cytosol] | several | - | NT5M | -
arm_HMR_4705: (arm) | H2O + xanthosine-5-phosphate → pmet_HMR_4705 | cytosol | - | ACP3 or NT5C2 or NT5C1A or NT5C3A or NT5C or NT5E or NT5C3B or RBAK or NT5C1B or NT5M or NT5C1B-RDH14 | -
HMR_4705No1: (No1) | 9.6117e-07 prot_P15309 [extracellular] + pmet_HMR_4705 [cytosol] → Pi [cytosol] + xanthosine [cytosol] | several | - | ACP3 | -
HMR_4705No2: (No2) | 9.6117e-07 prot_P49902 [extracellular] + pmet_HMR_4705 [cytosol] → Pi [cytosol] + xanthosine [cytosol] | several | - | NT5C2 | -
HMR_4705No3: (No3) | 9.6117e-07 prot_Q9BXI3 [extracellular] + pmet_HMR_4705 [cytosol] → Pi [cytosol] + xanthosine [cytosol] | several | - | NT5C1A | -
HMR_4705No4: (No4) | 9.6117e-07 prot_Q9H0P0 [extracellular] + pmet_HMR_4705 [cytosol] → Pi [cytosol] + xanthosine [cytosol] | several | - | NT5C3A | -
HMR_4705No5: (No5) | 2.8607e-07 prot_Q8TCD5 [extracellular] + pmet_HMR_4705 [cytosol] → Pi [cytosol] + xanthosine [cytosol] | several | - | NT5C | -
HMR_4705No6: (No6) | 9.6117e-07 prot_P21589 [extracellular] + pmet_HMR_4705 [cytosol] → Pi [cytosol] + xanthosine [cytosol] | several | - | NT5E | -
HMR_4705No7: (No7) | 9.6117e-07 prot_Q969T7 [extracellular] + pmet_HMR_4705 [cytosol] → Pi [cytosol] + xanthosine [cytosol] | several | - | NT5C3B | -
HMR_4705No8: (No8) | 2.8607e-07 prot_Q9NYW8 [extracellular] + pmet_HMR_4705 [cytosol] → Pi [cytosol] + xanthosine [cytosol] | several | - | RBAK | -